Murein Recycling in an organism or community that the file does not name
Subsystem of bin.2.permissive (franciscozorrilla/metaGEM), a genome-scale metabolic model of an organism or community that the file does not name. It holds 16 reactions and 8 genes.
The model file names no subsystems; reactions are grouped by the subsystem or pathway that their identifiers have in BiGG, VMH, KEGG or MetaCyc, so a group may be only a fragment of its pathway.

1. Murein D,D-endopeptidase (murein5px4p) (periplasm) (MDDEP3pp)
   H2O + Two disacharide linked murein units, pentapeptide crosslinked tetrapeptide (A2pm->D-ala) (middle of chain) -> Two linked disacharide pentapeptide and tetrapeptide murein units (uncrosslinked, middle of chain)  (periplasm)
   Genes: NODE_269_length_2930_cov_2_468870

2. Murein D,D-endopeptidase (murein4px4px4p) (periplasm) (MDDEP4pp)
   H2O + Three disacharide linked murein units (tetrapeptide crosslinked tetrapeptide (A2pm->D-ala) & tetrapeptide corsslinked tetrapeptide (A2pm->D-ala)) (middle of chain) -> Three disacharide linked murein units (tetrapeptide crosslinked tetrapeptide (A2pm->D-ala), one uncrosslinked tetrapaptide) (middle of chain)  (periplasm)
   Genes: NODE_269_length_2930_cov_2_468870

3. Murein lytic transglycosylase (murein4px4p4p) (periplasm) (MLTGY4pp)
   Three disacharide linked murein units (tetrapeptide crosslinked tetrapeptide (A2pm->D-ala), one uncrosslinked tetrapaptide) (middle of chain) -> N-Acetyl-D-glucosamine(anhydrous)N-Acetylmuramyl-tetrapeptide + Two disacharide linked murein units, tetrapeptide corsslinked tetrapeptide (A2pm->D-ala) (middle of chain)  (periplasm)
   Genes: NODE_700_length_1324_cov_2_357762

4. N-Acetyl-D-glucosamine(anhydrous)N-Acetylmuramyl-tetrapeptide amidase (periplasm) (AGM4PApp)
   N-Acetyl-D-glucosamine(anhydrous)N-Acetylmuramyl-tetrapeptide + H2O -> L-alanine-D-glutamate-meso-2,6-diaminoheptanedioate-D-alanine + N-Acetyl-D-glucosamine(anhydrous)N-Acetylmuramic acid  (periplasm)
   Genes: NODE_299_length_2730_cov_4_518131 or NODE_710_length_1296_cov_3_979049 or NODE_778_length_1134_cov_2_928638

5. Tetrapeptide L,D-carboxypeptidase (periplasm) (4PCPpp)
   L-alanine-D-glutamate-meso-2,6-diaminoheptanedioate-D-alanine + H2O -> L-alanine-D-glutamate-meso-2,6-diaminoheptanedioate + D-Alanine  (periplasm)

6. Tripeptide (LalaDgluMdap) transport via ABC system (periplasm) (3PEPTabcpp)
   ATP [cytosol] + H2O [cytosol] + L-alanine-D-glutamate-meso-2,6-diaminoheptanedioate [periplasm] -> L-alanine-D-glutamate-meso-2,6-diaminoheptanedioate [cytosol] + ADP [cytosol] + H+ [cytosol] + Phosphate [cytosol]

7. L-alanyl-gamma-D-glutamyl-meso-diaminopimelate hydrolase (LADGMDH)
   L-alanine-D-glutamate-meso-2,6-diaminoheptanedioate + H2O -> Meso-2,6-Diaminoheptanedioate + L-alanine-D-glutamate  (cytosol)

8. L-alanyl-gamma-glutamate epimerase (ALAGLUE), EC 5.1.1.20
   L-alanine-D-glutamate <-> L-alanine-L-glutamate  (cytosol)

9. L-alanyl-gamma-L-glutamate peptidase (LALGP), EC 3.4.13.18
   L-alanine-L-glutamate + H2O -> L-Alanine + L-Glutamate  (cytosol)
   Genes: NODE_657_length_1443_cov_2_025937

10. Murein D,D-endopeptidase (murein4px4p) (periplasm) (MDDEP1pp)
   H2O + Two disacharide linked murein units, tetrapeptide corsslinked tetrapeptide (A2pm->D-ala) (middle of chain) -> Two linked disacharide tetrapeptide murein units (uncrosslinked, middle of chain)  (periplasm)
   Genes: NODE_269_length_2930_cov_2_468870

11. Murein lytic transglycosylase (murein4p4p) (periplasm) (MLTGY1pp)
   Two linked disacharide tetrapeptide murein units (uncrosslinked, middle of chain) -> 2 N-Acetyl-D-glucosamine(anhydrous)N-Acetylmuramyl-tetrapeptide  (periplasm)
   Genes: NODE_700_length_1324_cov_2_357762

12. Murein L,D-endopeptidase (murein3px3p) (periplasm) (MLDEP1pp)
   H2O + Two disacharide linked murein units, tripeptide crosslinked tripeptide (A2pm->A2pm) (middle of chain) -> Two linked disacharide tripeptide murein units (uncrosslinked, middle of chain)  (periplasm)
   Genes: NODE_129_length_4053_cov_3_089795 or NODE_238_length_3121_cov_2_665688

13. Murein lytic transglycosylase (murein3p3p) (periplasm) (MLTGY3pp)
   Two linked disacharide tripeptide murein units (uncrosslinked, middle of chain) -> 2 N-Acetyl-D-glucosamine(anhydrous)N-Acetylmuramyl-tripeptide  (periplasm)
   Genes: NODE_700_length_1324_cov_2_357762

14. N-Acetyl-D-glucosamine(anhydrous)N-Acetylmuramyl-tripeptide amidase (periplasm) (AGM3PApp)
   N-Acetyl-D-glucosamine(anhydrous)N-Acetylmuramyl-tripeptide + H2O -> L-alanine-D-glutamate-meso-2,6-diaminoheptanedioate + N-Acetyl-D-glucosamine(anhydrous)N-Acetylmuramic acid  (periplasm)
   Genes: NODE_299_length_2730_cov_4_518131 or NODE_710_length_1296_cov_3_979049 or NODE_778_length_1134_cov_2_928638

15. Murein L,D-endopeptidase (murein5px3p) (periplasm) (MLDEP2pp)
   H2O + Two disacharide linked murein units, pentapeptide corsslinked tripeptide (A2pm->A2pm) (middle of chain) -> Two linked disacharide pentapeptide and tripeptide murein units (uncrosslinked, middle of chain)  (periplasm)
   Genes: NODE_129_length_4053_cov_3_089795 or NODE_238_length_3121_cov_2_665688

16. Murein lytic transglycosylase (murein4p3p) (periplasm) (MLTGY2pp)
   Two linked disacharide tetrapeptide and tripeptide murein units (uncrosslinked, middle of chain) -> N-Acetyl-D-glucosamine(anhydrous)N-Acetylmuramyl-tripeptide + N-Acetyl-D-glucosamine(anhydrous)N-Acetylmuramyl-tetrapeptide  (periplasm)
   Genes: NODE_700_length_1324_cov_2_357762

Genes: NODE_299_length_2730_cov_4_518131, NODE_710_length_1296_cov_3_979049, NODE_778_length_1134_cov_2_928638, NODE_657_length_1443_cov_2_025937, NODE_269_length_2930_cov_2_468870, NODE_129_length_4053_cov_3_089795, NODE_238_length_3121_cov_2_665688, NODE_700_length_1324_cov_2_357762